One subsystem of halo_keggmodel_1 (Halo-GEM), a genome-scale metabolic model of an organism that the file does not name: 53 reactions and 55 genes.

- S-Adenosyl-L-methionine + H+ <=> CO2 + S-Adenosylmethioninamine in the system. S-adenosyl-L-methionine carboxy-lyase [(5-deoxy-5-adenosyl)(3-aminopropyl)methylsulfonium-forming] (EC 4.1.1.50), encoded by g0993. Included by getKEGGModelFromOrganism (using HMMs)
- Putrescine + S-Adenosylmethioninamine <=> 5'-Methylthioadenosine + Spermidine in the system. S-adenosylmethioninamine:putrescine 3-aminopropyltransferase (EC 2.5.1.16), encoded by g1742. Included by getKEGGModelFromOrganism (using HMMs)
- Spermidine + S-Adenosylmethioninamine <=> 5'-Methylthioadenosine + Spermine in the system. S-adenosylmethioninamine:spermidine 3-aminopropyltransferase (EC 2.5.1.16, 2.5.1.22), encoded by g1742. Included by getKEGGModelFromOrganism (using HMMs)
- H2O + NAD+ + L-Glutamate 5-semialdehyde <=> NADH + L-Glutamate + H+ in the system. L-glutamate gamma-semialdehyde:NAD+ oxidoreductase (EC 1.2.1.88), encoded by g3331 or g3329. Included by getKEGGModelFromOrganism (using HMMs)
- ATP + L-Glutamate <=> ADP + L-Glutamyl 5-phosphate in the system. ATP:L-glutamate 5-phosphotransferase (EC 2.7.2.11), encoded by g2233. Included by getKEGGModelFromOrganism (using HMMs)
- NADP+ + Orthophosphate + L-Glutamate 5-semialdehyde <=> NADPH + H+ + L-Glutamyl 5-phosphate in the system. L-glutamate-5-semialdehyde:NADP+ 5-oxidoreductase (phosphorylating) (EC 1.2.1.41), encoded by g3557. Included by getKEGGModelFromOrganism (using HMMs)
- H2O + N-Succinyl-L-glutamate <=> L-Glutamate + Succinate in the system. N-succinyl-L-glutamate amidohydrolase (EC 3.5.1.96), encoded by g0734. Included by getKEGGModelFromOrganism (using HMMs)
- 2 H2O + NAD+ + (S)-1-Pyrroline-5-carboxylate <=> NADH + L-Glutamate + H+ in the system. (S)-1-pyrroline-5-carboxylate:NAD+ oxidoreductase (EC 1.2.1.88), encoded by g3331 or g3329. Included by getKEGGModelFromOrganism (using HMMs)
- 2 H2O + NADP+ + (S)-1-Pyrroline-5-carboxylate <=> NADPH + L-Glutamate + H+ in the system. (S)-1-pyrroline-5-carboxylate:NADP+ oxidoreductase (EC 1.2.1.88), encoded by g3331 or g3329. Included by getKEGGModelFromOrganism (using HMMs)
- 2-Oxoglutarate + Putrescine <=> L-Glutamate + 4-Aminobutyraldehyde in the system. putrescine:2-oxoglutarate aminotransferase (EC 2.6.1.29, 2.6.1.82), encoded by g2840 or g2210. Included by getKEGGModelFromOrganism (using HMMs)
- 2-Oxoglutarate + N2-Succinyl-L-ornithine <=> L-Glutamate + N-Succinyl-L-glutamate 5-semialdehyde in the system. N2-succinyl-L-ornithine:2-oxoglutarate 5-aminotransferase (EC 2.6.1.81), encoded by g0851. Included by getKEGGModelFromOrganism (using HMMs)
- 2-Oxoglutarate + L-erythro-4-Hydroxyglutamate <=> L-Glutamate + (4R)-4-Hydroxy-2-oxoglutarate in the system. L-erythro-4-hydroxyglutamate:2-oxoglutarate aminotransferase (EC 2.6.1.1, 2.6.1.23), encoded by g2312 or g3648. Included by getKEGGModelFromOrganism (using HMMs)
- ATP + L-Glutamate + Putrescine <=> ADP + Orthophosphate + gamma-L-Glutamylputrescine in the system. glutamate putrescine ligase (EC 6.3.1.11), encoded by g1471. Included by getKEGGModelFromOrganism (using HMMs)
- H2O + Oxygen + gamma-L-Glutamylputrescine <=> Ammonia + Hydrogen peroxide + gamma-Glutamyl-gamma-aminobutyraldehyde in the system. rxn05124 (EC 1.4.3.-), encoded by g1602 or g1472. Included by getKEGGModelFromOrganism (using HMMs)
- H2O + NAD+ + gamma-Glutamyl-gamma-aminobutyraldehyde <=> NADH + H+ + 4-(L-gamma-Glutamylamino)butanoate in the system. 4-(gamma-L-glutamylamino)butanal:NAD+ oxidoreductase (EC 1.2.1.99), encoded by g1480 or g1468. Included by getKEGGModelFromOrganism (using HMMs)
- H2O + NADP+ + gamma-Glutamyl-gamma-aminobutyraldehyde <=> NADPH + H+ + 4-(L-gamma-Glutamylamino)butanoate in the system. 4-(gamma-L-glutamylamino)butanal:NADP+ oxidoreductase (EC 1.2.1.99), encoded by g1480 or g1468. Included by getKEGGModelFromOrganism (using HMMs)
- H2O + 4-(L-gamma-Glutamylamino)butanoate <=> L-Glutamate + 4-Aminobutanoate in the system. 4-(gamma-L-glutamylamino)butanoate amidohydrolase (EC 3.5.1.94), encoded by g2873 or g1470. Included by getKEGGModelFromOrganism (using HMMs)
- H2O + NADP+ + 4-Aminobutyraldehyde <=> NADPH + H+ + 4-Aminobutanoate in the system. 4-Aminobutyraldehyde:NAD+ oxidoreductase (EC 1.2.1.3), encoded by g1006. Included by getKEGGModelFromOrganism (using HMMs)
- H2O + 4-Guanidinobutanoate <=> Urea + 4-Aminobutanoate in the system. 4-Guanidinobutanoate amidinohydrolase (EC 3.5.3.7), encoded by g1381 or g1561. Included by getKEGGModelFromOrganism (using HMMs)
- H2O + Agmatine <=> Urea + Putrescine in the system. Agmatine amidinohydrolase (EC 3.5.3.11), encoded by g1561. Included by getKEGGModelFromOrganism (using HMMs)
- H2O + Creatine <=> Urea + Sarcosine in the system. Creatine amidinohydrolase (EC 3.5.3.3), encoded by g1954 or g2458. Included by getKEGGModelFromOrganism (using HMMs)
- H2O + N-Carbamoylputrescine <=> CO2 + Ammonia + Putrescine in the system. N-Carbamoylputrescine amidohydrolase (EC 3.5.1.53), encoded by g1434 or g0343 or g3209. Included by getKEGGModelFromOrganism (using HMMs)
- Acetyl-CoA + Putrescine <=> CoA + N-Acetylputrescine in the system. acetyl-CoA:putrescine N-acetyltransferase (EC 2.3.1.57), encoded by g1444 or g3491 or g2431 or g2821 or g1876. Included by getKEGGModelFromOrganism (using HMMs)
- H2O + Oxygen + N-Acetylputrescine <=> Ammonia + Hydrogen peroxide + N4-Acetylaminobutanal in the system. N-Acetylputrescine:oxygen oxidoreductase(deaminating)(flavin-containing) (EC 1.4.3.4), encoded by g2083. Included by getKEGGModelFromOrganism (using HMMs)
- H2O + NAD+ + N4-Acetylaminobutanal <=> NADH + H+ + 4-Acetamidobutanoate in the system. N4-Acetylaminobutanal:NAD+ oxidoreductase (EC 1.2.1.3), encoded by g1006. Included by getKEGGModelFromOrganism (using HMMs)
- Pyruvate + Putrescine <=> L-Alanine + 4-Aminobutyraldehyde in the system. putrescine:pyruvate aminotransferase (EC 2.6.1.113), encoded by g2840 or g2210 or g1469 or g1478. Included by getKEGGModelFromOrganism (using HMMs)
- Pyruvate + L-Arginine <=> L-Alanine + 5-Guanidino-2-oxopentanoate in the system. L-arginine:pyruvate aminotransferase (EC 2.6.1.84), encoded by g3627. Included by getKEGGModelFromOrganism (using HMMs)
- 5-Guanidino-2-oxopentanoate <=> CO2 + 4-Guanidinobutanal in the system. 2-oxo-5-Guanidinopentanoate carboxy-lyase (EC 4.1.1.75), encoded by g1379. Included by getKEGGModelFromOrganism (using HMMs)
- H2O + NAD+ + 4-Guanidinobutanal <=> NADH + H+ + 4-Guanidinobutanoate in the system. 4-Guanidinobutanal:NAD+ 1-oxidoreductase (EC 1.2.1.54), encoded by g1480 or g1468. Included by getKEGGModelFromOrganism (using HMMs)
- H2O + NAD+ + 4-Aminobutyraldehyde <=> NADH + H+ + 4-Aminobutanoate in the system. 4-aminobutanal:NAD+ 1-oxidoreductase; (EC 1.2.1.3, 1.2.1.19, 1.2.1.-), encoded by g1480 or g1468 or g1006. Included by getKEGGModelFromOrganism (using HMMs)
- H2O + NAD+ + N-Succinyl-L-glutamate 5-semialdehyde <=> NADH + H+ + N-Succinyl-L-glutamate in the system. N-succinyl-L-glutamate 5-semialdehyde:NAD+ oxidoreductase (EC 1.2.1.71), encoded by g0848. Included by getKEGGModelFromOrganism (using HMMs)
- Oxygen + 2-Oxoglutarate + L-Proline <=> CO2 + Succinate + Hydroxyproline in the system. L-Proline,2-oxoglutarate:oxygen oxidoreductase (4-hydroxylating) (EC 1.14.11.2, 1.14.11.57), encoded by g2609. Included by getKEGGModelFromOrganism (using HMMs)
- NAD+ + Hydroxyproline <=> NADH + H+ + L-1-Pyrroline-3-hydroxy-5-carboxylate in the system. trans-4-Hydroxy-L-proline:NAD+ 5-oxidoreductase (EC 1.5.1.2), encoded by g2318. Included by getKEGGModelFromOrganism (using HMMs)
- NADP+ + Hydroxyproline <=> NADPH + H+ + L-1-Pyrroline-3-hydroxy-5-carboxylate in the system. trans-4-Hydroxy-L-proline:NADP+ 5-oxidoreductase (EC 1.5.1.2), encoded by g2318. Included by getKEGGModelFromOrganism (using HMMs)
- 2 H2O + NAD+ + L-1-Pyrroline-3-hydroxy-5-carboxylate <=> NADH + H+ + L-erythro-4-Hydroxyglutamate in the system. L-1-pyrroline-3-hydroxy-5-carboxylate:NAD+ oxidoreductase (EC 1.2.1.88), encoded by g3331 or g3329. Included by getKEGGModelFromOrganism (using HMMs)
- 2 H2O + NADP+ + L-1-Pyrroline-3-hydroxy-5-carboxylate <=> NADPH + H+ + L-erythro-4-Hydroxyglutamate in the system. L-1-pyrroline-3-hydroxy-5-carboxylate:NADP+ oxidoreductase (EC 1.2.1.88), encoded by g3331 or g3329. Included by getKEGGModelFromOrganism (using HMMs)
- L-Arginine <=> CO2 + Agmatine in the system. L-arginine carboxy-lyase (agmatine-forming) (EC 4.1.1.19), encoded by g1042 or g1251. Included by getKEGGModelFromOrganism (using HMMs)
- H2O + Agmatine <=> Ammonia + N-Carbamoylputrescine in the system. Agmatine iminohydrolase (EC 3.5.3.12), encoded by g1476 or g0342. Included by getKEGGModelFromOrganism (using HMMs)
- L-Ornithine <=> Ammonia + L-Proline in the system. L-ornithine ammonia-lyase (cyclizing; L-proline-forming) (EC 4.3.1.12), encoded by g2628. Included by getKEGGModelFromOrganism (using HMMs)
- NAD+ + L-Proline <=> NADH + H+ + (S)-1-Pyrroline-5-carboxylate in the system. L-Proline:NAD+ 5-oxidoreductase (EC 1.5.1.2), encoded by g2318. Included by getKEGGModelFromOrganism (using HMMs)
- NADP+ + L-Proline <=> NADPH + H+ + (S)-1-Pyrroline-5-carboxylate in the system. L-Proline:NADP+ 5-oxidoreductase (EC 1.5.1.2), encoded by g2318. Included by getKEGGModelFromOrganism (using HMMs)
- L-Proline + Quinone <=> (S)-1-Pyrroline-5-carboxylate + Hydroquinone (C15603) in the system. L-proline:quinone oxidoreductase (EC 1.5.5.2), encoded by g3331 or g3329. Included by getKEGGModelFromOrganism (using HMMs)
- L-Arginine + Succinyl-CoA <=> CoA + N2-Succinyl-L-arginine in the system. succinyl-CoA:L-arginine N2-succinyltransferase (EC 2.3.1.109), encoded by g0849 or g0850. Included by getKEGGModelFromOrganism (using HMMs)
- 2 H2O + N2-Succinyl-L-arginine <=> CO2 + 2 Ammonia + N2-Succinyl-L-ornithine in the system. N2-succinyl-L-arginine iminohydrolase (decarboxylating) (EC 3.5.3.23), encoded by g0847. Included by getKEGGModelFromOrganism (using HMMs)
- H2O + Creatinine <=> Creatine in the system. Creatinine amidohydrolase (EC 3.5.2.10), encoded by g2949. Included by getKEGGModelFromOrganism (using HMMs)
- H2O + Creatinine <=> Ammonia + N-Methylhydantoin in the system. Creatinine iminohydrolase (EC 3.5.4.21), encoded by g1441. Included by getKEGGModelFromOrganism (using HMMs)
- H2O + 4-Guanidinobutanamide => Ammonia + 4-Guanidinobutanoate in the system. 4-Guanidinobutanamide amidohydrolase (EC 3.5.1.4), encoded by g0482. Included by getKEGGModelFromOrganism (using HMMs)
- trans-3-Hydroxy-L-proline => H2O + 1-Pyrroline-2-carboxylate in the system. trans-3-hydroxy-L-proline hydro-lyase (1-pyrroline-2-carboxylate-forming) (EC 4.2.1.77), encoded by g0813. Included by getKEGGModelFromOrganism (using HMMs)
- NADH + H+ + 1-Pyrroline-2-carboxylate => NAD+ + L-Proline in the system. L-proline:NAD+ 2-oxidoreductase (EC 1.5.1.1, 1.5.1.49), encoded by g2628. Included by getKEGGModelFromOrganism (using HMMs)
- NADPH + H+ + 1-Pyrroline-2-carboxylate => NADP+ + L-Proline in the system. L-proline:NADP+ 2-oxidoreductase (EC 1.5.1.1, 1.5.1.21, 1.5.1.49), encoded by g2628. Included by getKEGGModelFromOrganism (using HMMs)
- H2O + NAD+ + L-4-Hydroxyglutamate semialdehyde => NADH + H+ + L-erythro-4-Hydroxyglutamate in the system. L-erythro-4-Hydroxyglutamate:NAD+ oxidoreductase (EC 1.2.1.88), encoded by g3331 or g3329. Included by getKEGGModelFromOrganism (using HMMs)
- Acceptor + cis-4-Hydroxy-D-proline => Reduced acceptor + 1-Pyrroline-4-hydroxy-2-carboxylate in the system. cis-4-hydroxy-D-proline:acceptor oxidoreductase (EC 1.5.99.-), encoded by g2263 or g2820. Included by getKEGGModelFromOrganism (using HMMs)
- Acetyl-CoA + L-Glutamate 5-semialdehyde <=> CoA + N-Acetyl-L-glutamate 5-semialdehyde in the system. acetyl-CoA:L-glutamate-5-semialdehyde N-acetyltransferase (EC 2.3.1.271), encoded by g2855. Included by getKEGGModelFromOrganism (using HMMs)

Genes: g0993, g2233, g3331, g3329, g0734, g1042, g1251, g2628, g0849, g0850, g1434, g0343, g3209, g1444, g3491, g2431, g2821, g1876, g2840, g2210, g1561, g2318, g2609, g1476, g0342, g1954, g2458, g2949, g1742, g1006, g1381, g1480, g1468, g1441, g1379, g0482, g3557, g2083, g0847, g0851, g0813, g0848, g2312, g3648, g1471, g1602, g1472, g2873, g1470, g3627, g1469, g1478, g2263, g2820, g2855

Subsystem: Arginine and proline metabolism